bin_197 (David-Lee86/min-com-choc): fatty acid elongation -- saturated
Organism: an organism or community that the file does not name
5 reactions and 3 genes.

reaction | equation | compartment | EC | gene rule | PMID
(3R)-3-hydroxyacyl-[acyl-carrier protein] hydro-lyase (trans-2-enoyl-[acyl-carrier protein]-forming) | a (3R)-3-hydroxyacyl-[acyl-carrier protein] -> a trans-2-enoyl-[acyl-carrier protein] + H2O | cytosol | - | - | -
2,3,4-saturated fatty acyl-[acp] dehydrogenase | NADPH + a trans-2-enoyl-[acyl-carrier protein] + H+ -> a 2,3,4-saturated fatty acyl-[acp] + NADP+ | cytosol | - | - | -
3-oxoacyl-[acyl-carrier protein] synthase | a 2,3,4-saturated fatty acyl-[acp] + a malonyl-[acp] + H+ -> a 3-oxoacyl-[acp] + CO2 + a soluble [acyl-carrier protein] | cytosol | - | - | -
(3R)-3-Hydroxyacyl-[acyl-carrier-protein]:NADP+ oxidoreductase | a 3-oxoacyl-[acp] + NADPH + H+ -> a (3R)-3-hydroxyacyl-[acyl-carrier protein] + NADP+ | cytosol | - | (bin_197_contig2_707744_708583_+) or (bin_197_contig7_218893_219639_-) or (bin_197_contig2_356031_356825_-) | -
2,3,4-saturated-fatty-acid-[acp] reductase | a trans-2-enoyl-[acyl-carrier protein] + NADH + H+ -> a 2,3,4-saturated fatty acyl-[acp] + NAD+ | cytosol | - | - | -